Organism: Homo sapiens
Category: Metabolic

Description
A triglyceride (TG, triacylglycerol, TAG, or triacylglyceride) is an ester derived from glycerol and three fatty acids. Triglycerides are the main constituents of body fat in humans and other animals, as well as vegetable fat. They are also present in the blood to enable the bidirectional transference of adipose fat and blood glucose from the liver, and are a major component of human skin oils. (Wikipedia) De novo biosynthesis of triglycerides is also known as the phosphatidic acid pathway, and it is mainly associated with the liver and adipose tissue. All membrane-localized enzymes are coloured dark green in the image. First, dihydroxyacetone phosphate (or glycerone phosphate) from glycolysis is used by the cytosolic enzyme glycerol-3-phosphate dehydrogenase [NAD(+)] to synthesize sn-glycerol 3-phosphate. Second, the mitochondrial outer membrane enzyme glycerol-3-phosphate acyltransferase esterifies an acyl-group to the sn-1 position of sn-glycerol 3-phosphate to form 1-acyl-sn-glycerol 3-phosphate (lysophosphatidic acid or LPA). The next three steps are localized to the endoplasmic reticulum membrane. The enzyme 1-acyl-sn-glycerol-3-phosphate acyltransferase converts LPA into phosphatidic acid (1,2-diacyl-sn-glycerol 3-phosphate) by esterifying an acyl-group to the sn-2 position of the glycerol backbone. Next, magnesium-dependent phosphatidate phosphatase catalyzes the conversion of phosphatidic acid into diacylglycerol. Last, the enzyme diacylglycerol O-acyltransferase synthesizes triacylglycerol from diacylglycerol and a fatty acyl-CoA.

Proteins
Glycerol-3-phosphate acyltransferase 1, mitochondrial (GPAM, Q9HCL2); Glycerol-3-phosphate dehydrogenase [NAD(+)], cytoplasmic (GPD1, P21695); 1-acyl-sn-glycerol-3-phosphate acyltransferase alpha (AGPAT1, Q99943); Diacylglycerol O-acyltransferase 1 (DGAT1, O75907); Phosphatidate phosphatase LPIN1 (LPIN1, Q14693)

Metabolites
Coenzyme A; DG(20:3(5Z,8Z,11Z)/18:1(9Z)/0:0); Dihydroxyacetone phosphate; Eicosatetraenoyl-CoA; Glycerol 3-phosphate; Hydrogen Ion; LPA(20:3(5Z,8Z,11Z)/0:0); Meadoyl-CoA; NAD; NADH; Oleoyl-CoA; PA(20:3(5Z,8Z,11Z)/18:1(9Z)); Phosphate; TG(20:3(5Z,8Z,11Z)/18:1(9Z)/20:4(8Z,11Z,14Z,17Z)); Water

Reactions
1. NADH + Dihydroxyacetone phosphate + Hydrogen Ion => NAD + Glycerol 3-phosphate; enzyme: Glycerol-3-phosphate dehydrogenase [NAD(+)], cytoplasmic (GPD1)
2. Meadoyl-CoA + Glycerol 3-phosphate => Coenzyme A + LPA(20:3(5Z,8Z,11Z)/0:0); enzyme: Glycerol-3-phosphate acyltransferase 1, mitochondrial (GPAM)
3. Oleoyl-CoA + LPA(20:3(5Z,8Z,11Z)/0:0) => Coenzyme A + PA(20:3(5Z,8Z,11Z)/18:1(9Z)); enzyme: 1-acyl-sn-glycerol-3-phosphate acyltransferase alpha (AGPAT1)
4. Water + PA(20:3(5Z,8Z,11Z)/18:1(9Z)) => DG(20:3(5Z,8Z,11Z)/18:1(9Z)/0:0) + Phosphate; enzyme: Phosphatidate phosphatase LPIN1 (LPIN1)
5. DG(20:3(5Z,8Z,11Z)/18:1(9Z)/0:0) + Eicosatetraenoyl-CoA => Coenzyme A + TG(20:3(5Z,8Z,11Z)/18:1(9Z)/20:4(8Z,11Z,14Z,17Z)); enzyme: Diacylglycerol O-acyltransferase 1 (DGAT1)

Linked pathways
Glycolysis via Dihydroxyacetone phosphate

References
PMID 18238778, PMID 21873652, PMID 16214399, PMID 8944226, PMID 24549054, PMID 7772607, PMID 14702039, PMID 17974005

Pathway: De Novo Triacylglycerol Biosynthesis TG(20:3(5Z,8Z,11Z)/18:1(9Z)/20:4(8Z,11Z,14Z,17Z)) (SMP0023155, PW024030)